One subsystem of Gut microbiome atlas model msp_1325, a genome-scale metabolic model of Megasphaera micronuciformis (metagenomic species pangenome msp_1325): 4 reactions.
The model file names no subsystems; reactions are grouped by the subsystem or pathway that their identifiers have in BiGG, VMH, KEGG or MetaCyc, so a group may be only a fragment of its pathway.

1. Cortolone:NAD+ oxidoreductase, EC 1.1.1.53
   NADH + H+ + Urocortisone → NAD + Cortolone  (cytosol)

2. Cortol:NAD+ oxidoreductase, EC 1.1.1.53
   NADH + H+ + Urocortisol → NAD + Cortol  (cytosol)

3. 3alpha,20alpha,21-Trihydroxy-5beta-pregnane-11-one:NAD+, EC 1.1.1.53
   NADH + H+ + 5beta-Pregnane-3alpha,21-diol-11,20-dione → NAD + 3alpha,20alpha,21-Trihydroxy-5beta-pregnane-11-one  (cytosol)

4. Pregnanediol:NAD+ oxidoreductase, EC 1.1.1.53
   NADH + H+ + 3alpha-Hydroxy-5beta-pregnane-20-one → NAD + Diol  (cytosol)

Subsystem: Steroid hormone biosynthesis